De Novo Triacylglycerol Biosynthesis TG(a-25:0/20:0/13:0) (PW164814)

Organism: Bos taurus
Category: Metabolic
Propagated by homology from PW039902

Reactions among these elements:
1. Dihydroxyacetone phosphate + NADH => Glycerol 3-phosphate + NAD; enzyme: Glycerol-3-phosphate dehydrogenase [NAD(+)], cytoplasmic (GPD1)
2. Anteisopentacosanoyl-CoA + Glycerol 3-phosphate => Coenzyme A + LysoPA(a-25:0/0:0); enzyme: Glycerol-3-phosphate acyltransferase (GNPAT)
3. LysoPA(a-25:0/0:0) + Eicosanoyl-CoA => Coenzyme A + PA(a-25:0/20:0); enzyme: 1-Acyl-sn-glycerol-3-phosphate acyltransferase
4. PA(a-25:0/20:0) + Water => DG(a-25:0/20:0/0:0) + Phosphate; enzyme: Phosphatidate phosphatase
5. DG(a-25:0/20:0/0:0) + Tridecanoyl-CoA => TG(a-25:0/20:0/13:0) + Coenzyme A; enzyme: Diacylglycerol O-acyltransferase

Proteins:
Glycerol-3-phosphate dehydrogenase [NAD(+)], cytoplasmic (GPD1, Q5EA88)

Metabolites:
Anteisopentacosanoyl-CoA; Coenzyme A; DG(a-25:0/20:0/0:0); Dihydroxyacetone phosphate; Eicosanoyl-CoA; Glycerol 3-phosphate; Hydrogen Ion; LysoPA(a-25:0/0:0); NAD; NADH; PA(a-25:0/20:0); Phosphate; TG(a-25:0/20:0/13:0); Tridecanoyl-CoA; Water

Summary:
A triglyceride (TG, triacylglycerol, TAG, or triacylglyceride) is an ester derived from glycerol and three fatty acids. Triglycerides are the main constituents of body fat in humans and other animals, as well as vegetable fat. They are also present in the blood to enable the bidirectional transference of adipose fat and blood glucose from the liver, and are a major component of human skin oils. (Wikipedia) De novo biosynthesis of triglycerides is also known as the phosphatidic acid pathway, and it is mainly associated with the liver and adipose tissue. All membrane-localized enzymes are coloured dark green in the image. First, dihydroxyacetone phosphate (or glycerone phosphate) from glycolysis is used by the cytosolic enzyme glycerol-3-phosphate dehydrogenase [NAD(+)] to synthesize sn-glycerol 3-phosphate. Second, the mitochondrial outer membrane enzyme glycerol-3-phosphate acyltransferase esterifies an acyl-group to the sn-1 position of sn-glycerol 3-phosphate to form 1-acyl-sn-glycerol 3-phosphate (lysophosphatidic acid or LPA). The next three steps are localized to the endoplasmic reticulum membrane. The enzyme 1-acyl-sn-glycerol-3-phosphate acyltransferase converts LPA into phosphatidic acid (1,2-diacyl-sn-glycerol 3-phosphate) by esterifying an acyl-group to the sn-2 position of the glycerol backbone. Next, magnesium-dependent phosphatidate phosphatase catalyzes the conversion of phosphatidic acid into diacylglycerol. Last, the enzyme diacylglycerol O-acyltransferase synthesizes triacylglycerol from diacylglycerol and a fatty acyl-CoA.